Cardiolipin Biosynthesis CL(16:1(9Z)/16:0/18:2(9Z,11Z)/16:1(9Z)) (SMP0640443)

Organism: Rattus norvegicus
Category: Metabolite Pathway / Metabolic
Propagated by homology from SMP0209596

Description:
Cardiolipin (CL) is an important component of the inner mitochondrial membrane where it constitutes about 20% of the total lipid composition. It is essential for the optimal function of numerous enzymes that are involved in mitochondrial energy metabolism (Wikipedia). Cardiolipin biosynthesis occurs mainly in the mitochondria, but there also exists an alternative synthesis route for CDP-diacylglycerol that takes place in the endoplasmic reticulum. This second route may supplement this pathway. All membrane-localized enzymes are coloured dark green in the image. First, dihydroxyacetone phosphate (or glycerone phosphate) from glycolysis is used by the cytosolic enzyme glycerol-3-phosphate dehydrogenase [NAD(+)] to synthesize sn-glycerol 3-phosphate. Second, the mitochondrial outer membrane enzyme glycerol-3-phosphate acyltransferase esterifies an acyl-group to the sn-1 position of sn-glycerol 3-phosphate to form 1-acyl-sn-glycerol 3-phosphate (lysophosphatidic acid or LPA). Third, the enzyme 1-acyl-sn-glycerol-3-phosphate acyltransferase converts LPA into phosphatidic acid (PA or 1,2-diacyl-sn-glycerol 3-phosphate) by esterifying an acyl-group to the sn-2 position of the glycerol backbone. PA is then transferred to the inner mitochondrial membrane to continue cardiolipin synthesis. Fourth, magnesium-dependent phosphatidate cytidylyltransferase catalyzes the conversion of PA into CDP-diacylglycerol. Fifth, CDP-diacylglycerol--glycerol-3-phosphate 3-phosphatidyltransferase synthesizes phosphatidylglycerophosphate (PGP). Sixth, phosphatidylglycerophosphatase and protein-tyrosine phosphatase dephosphorylates PGP to form phosphatidylglycerol (PG). Last, cardiolipin synthase catalyzes the synthesis of cardiolipin by transferring a phosphatidyl group from a second CDP-diacylglycerol to PG. It requires a divalent metal cation cofactor.

References:
PMID 15057822, PMID 22673903, PMID 15489334, PMID 15632090